One subsystem of 2015_12_10_model (marichards/methanococcus), a genome-scale metabolic model of an organism or community that the file does not name: 6 reactions and 4 genes.

- ATP + Toxopyrimidine ⇌ ADP + 4-Amino-5-phosphomethyl-2-methylpyrimidine in the cytosol. ATP:4-amino-5-hydroxymethyl-2-methylpyrimidine 5-phosphotransferase (EC 2.7.1.49), encoded by mmp1639.
- ATP + 4-Amino-5-phosphomethyl-2-methylpyrimidine ⇌ ADP + 4-Amino-2-methyl-5-diphosphomethylpyrimidine in the cytosol. ATP:4-amino-2-methyl-5-phosphomethylpyrimidine phosphotransferase (EC 2.7.4.7), encoded by mmp1639.
- H+ + 4-Amino-2-methyl-5-diphosphomethylpyrimidine + 4-Methyl-5--2-phosphoethyl-thiazole ⇌ PPi + Thiamine phosphate in the cytosol. 2-Methyl-4-amino-5-hydroxymethylpyrimidine-diphosphate:4-methyl-5- (EC 2.5.1.3), encoded by mmp1139.
- ATP + Thiamine phosphate ⇌ ADP + TPP in the cytosol. ATP:thiamin-phosphate phosphotransferase (EC 2.7.4.16), encoded by mmp1124.
- ATP + 4-Methyl-5--2-hydroxyethyl-thiazole ⇌ ADP + 4-Methyl-5--2-phosphoethyl-thiazole in the cytosol. ATP:4-methyl-5-(2-hydroxyethyl)-thiazole 2-phosphotransferase (EC 2.7.1.50), encoded by mmp1138.
- ATP + Thiamin → ADP + Thiamine phosphate in the cytosol. ATP:thiamine phosphotransferase (EC 2.7.1.89), no gene assigned.

Subsystem: Thiamin Biosynthesis